Cardiolipin Biosynthesis CL(i-12:0/18:2(9Z,11Z)/i-16:0/a-21:0) (SMP0049306, PW050214)

Organism: Homo sapiens
Category: Disease

Summary:
Cardiolipin (CL) is an important component of the inner mitochondrial membrane where it constitutes about 20% of the total lipid composition. It is essential for the optimal function of numerous enzymes that are involved in mitochondrial energy metabolism. (Wikipedia) Cardiolipin biosynthesis occurs mainly in the mitochondria, but there also exists an alternative synthesis route for CDP-diacylglycerol that takes place in the endoplasmic reticulum. This second route may supplement this pathway. All membrane-localized enzymes are coloured dark green in the image. First, dihydroxyacetone phosphate (or glycerone phosphate) from glycolysis is used by the cytosolic enzyme glycerol-3-phosphate dehydrogenase [NAD(+)] to synthesize sn-glycerol 3-phosphate. Second, the mitochondrial outer membrane enzyme glycerol-3-phosphate acyltransferase esterifies an acyl-group to the sn-1 position of sn-glycerol 3-phosphate to form 1-acyl-sn-glycerol 3-phosphate (lysophosphatidic acid or LPA). Third, the enzyme 1-acyl-sn-glycerol-3-phosphate acyltransferase converts LPA into phosphatidic acid (PA or 1,2-diacyl-sn-glycerol 3-phosphate) by esterifying an acyl-group to the sn-2 position of the glycerol backbone. PA is then transferred to the inner mitochondrial membrane to continue cardiolipin synthesis. Fourth, magnesium-dependent phosphatidate cytidylyltransferase catalyzes the conversion of PA into CDP-diacylglycerol. Fifth, CDP-diacylglycerol--glycerol-3-phosphate 3-phosphatidyltransferase synthesizes phosphatidylglycerophosphate (PGP). Sixth, phosphatidylglycerophosphatase and protein-tyrosine phosphatase dephosphorylates PGP to form phosphatidylglycerol (PG). Last, cardiolipin synthase catalyzes the synthesis of cardiolipin by transferring a phosphatidyl group from a second CDP-diacylglycerol to PG. It requires a divalent metal cation cofactor. Newly synthesized cardiolipins undergo remodeling, a process carried out by the enzyme tafazzin. A mutated tafazzin gene disrupts this post-synthetic remodeling and causes Barth syndrome (BTHS), an X-linked human disease (PMID: 16973164). BTHS patients seem to lack acyl specificity and consequently, many potential cardiolipin species can exist (PMID: 16226238).

Reactions:
1. NADH + Dihydroxyacetone phosphate + Hydrogen Ion => NAD + Glycerol 3-phosphate; enzyme: Glycerol-3-phosphate dehydrogenase [NAD(+)], cytoplasmic (GPD1)
2. Isododecanoyl-CoA + Glycerol 3-phosphate => Coenzyme A + LPA(i-12:0/0:0); enzyme: Glycerol-3-phosphate acyltransferase 1, mitochondrial (GPAM)
3. LPA(i-12:0/0:0) + (9Z,11Z)-Octadecadienoyl-CoA => Coenzyme A + PA(i-12:0/18:2(9Z,11Z)); enzyme: 1-acyl-sn-glycerol-3-phosphate acyltransferase epsilon (AGPAT5)
4. Cytidine triphosphate + PA(i-12:0/18:2(9Z,11Z)) => CDP-DG(i-12:0/18:2(9Z,11Z)) + Pyrophosphate; enzyme: Phosphatidate cytidylyltransferase 2 (CDS2); EC 2.7.7.41
5. CDP-DG(i-12:0/18:2(9Z,11Z)) + Glycerol 3-phosphate => Cytidine monophosphate + PGP(i-12:0/18:2(9Z,11Z)); enzyme: CDP-diacylglycerol--glycerol-3-phosphate 3-phosphatidyltransferase, mitochondrial (PGS1); EC 2.7.8.5
6. PGP(i-12:0/18:2(9Z,11Z)) + Water => PG(i-12:0/18:2(9Z,11Z)) + Phosphate; enzyme: Phosphatidylglycerophosphatase and protein-tyrosine phosphatase 1 (PTPMT1)
7. CDP-DG(i-16:0/a-21:0) + PG(i-12:0/18:2(9Z,11Z)) => Cytidine monophosphate + CL(i-12:0/18:2(9Z,11Z)/i-16:0/a-21:0); enzyme: Cardiolipin synthase (CRLS1)

Linked pathways:
Glycolysis via Dihydroxyacetone phosphate

Proteins:
Phosphatidate cytidylyltransferase 2 (CDS2, O95674); Cardiolipin synthase (CRLS1, Q9UJA2); CDP-diacylglycerol--glycerol-3-phosphate 3-phosphatidyltransferase, mitochondrial (PGS1, Q32NB8); Glycerol-3-phosphate acyltransferase 1, mitochondrial (GPAM, Q9HCL2); Glycerol-3-phosphate dehydrogenase [NAD(+)], cytoplasmic (GPD1, P21695); Phosphatidylglycerophosphatase and protein-tyrosine phosphatase 1 (PTPMT1, Q8WUK0); 1-acyl-sn-glycerol-3-phosphate acyltransferase epsilon (AGPAT5, Q9NUQ2)

Metabolites:
(9Z,11Z)-Octadecadienoyl-CoA; CDP-DG(i-12:0/18:2(9Z,11Z)); CDP-DG(i-16:0/a-21:0); CL(i-12:0/18:2(9Z,11Z)/i-16:0/a-21:0); Coenzyme A; Cytidine monophosphate; Cytidine triphosphate; Dihydroxyacetone phosphate; Glycerol 3-phosphate; Hydrogen Ion; Isododecanoyl-CoA; LPA(i-12:0/0:0); NAD; NADH; PA(i-12:0/18:2(9Z,11Z)); PG(i-12:0/18:2(9Z,11Z)); PGP(i-12:0/18:2(9Z,11Z)); Phosphate; Pyrophosphate; Water

References:
PMID 16678169, PMID 21173190, PMID 22409430, PMID 18238778, PMID 16460752, PMID 24549054, PMID 7772607, PMID 14702039, PMID 17974005